A KEGG organism pathway
Organism: Wolbachia endosymbiont of Diaphorina citri (Prokaryotes > Bacteria > Alphaproteobacteria > Wolbachia)
Projected from a reference pathway through KEGG orthologs, so not all of it need apply to this organism.
Only part of this genome's gene assignments is listed here.

[Genes]
* secA (FK497_00270): preprotein translocase subunit SecA [K03070; EC 7.4.2.8]
* secB (FK497_01975): preprotein translocase subunit SecB [K03071]
* secE (FK497_04630): preprotein translocase subunit SecE [K03073]
* secF (FK497_00010): preprotein translocase subunit SecF [K03074]
* secG (FK497_01300): preprotein translocase subunit SecG [K03075]
* secY (FK497_01515): preprotein translocase subunit SecY [K03076]
* ffh (FK497_02295): signal recognition particle subunit SRP54 [K03106; EC 3.6.5.4]
* ftsY (FK497_01155): fused signal recognition particle receptor [K03110]
* tatC (FK497_00385): sec-independent protein translocase protein TatC [K03118]
* virB11 (FK497_01185): type IV secretion system protein VirB11 [K03196; EC 7.4.2.8]
* virB9 (FK497_01195): type IV secretion system protein VirB9 [K03204]
* virB9 (FK497_02675): type IV secretion system protein VirB9 [K03204]
* yajC (FK497_01270): preprotein translocase subunit YajC [K03210]
* yidC (FK497_06870): YidC/Oxa1 family membrane protein insertase [K03217]

This pathway is Bacterial secretion system - Wolbachia endosymbiont of Diaphorina citri.
KEGG pathway wenc03070
Class: Environmental Information Processing > Membrane transport
